AGORA2 Escherichia coli DEC10E: Pyrimidine catabolism
Organism: Escherichia coli DEC10E
16 reactions and 15 genes.

- 2-Deoxy-5-hydroxymethylcytidine-5-diphosphate + ATP <=> 2-Deoxy-5-hydroxymethylcytidine-5-triphosphate + ADP in the cytosol. ATP:2-deoxy-5-hydroxymethylcytidine-5-diphosphate phosphotransferase, encoded by WP_000963837.1.
- cytosine + H2O + H+ => Ammonium + uracil in the cytosol. Cytosine Deaminase (EC 3.5.4.1), encoded by WP_001433172.1 or BE83_RS21610.
- phosphate + Uridine <=> alpha-D-Ribose 1-phosphate + uracil in the cytosol. Pyrimidine-Nucleoside Phosphorylase (Uracil) (EC 2.4.2.2, 2.4.2.3), encoded by WP_000045177.1 or BE83_RS04035.
- dCTP + 2 H2O => dUMP + Ammonium + Diphosphate in the cytosol. dCTP aminohydrolase (dUMP-forming), encoded by WP_000553555.1 or BE83_RS12225.
- dUMP + H2O => Deoxyuridine + phosphate in the cytosol. 5-Nucleotidase (dUMP) (EC 3.1.3.5, 3.1.3.89), encoded by BE83_RS20905.
- 5,6-dihydrouracil + H2O => N-carbamoyl-beta-alaninate + H+ in the cytosol. Dihydropyrimidinase (5, 6-Dihydrouracil) (EC 3.5.2.2), encoded by BE83_RS01440.
- 5,6-dihydrothymine + H2O => 3-Ureidoisobutyrate + H+ in the cytosol. Dihydropyrimidinase (Dihydrothymine) (EC 3.5.2.2), encoded by BE83_RS01440.
- dUTP + H2O => dUMP + H+ + Diphosphate in the cytosol. DUTP Diphosphatase (EC 3.6.1.-, 3.6.1.23, 3.6.1.9), encoded by BE83_RS07410 or WP_001305111.1 or WP_000892317.1.
- 5-Methylcytosine + H2O + H+ => Ammonium + Thymine in the cytosol. 5-Methylcytosine aminohydrolase (EC 3.5.4.1), encoded by BE83_RS21610 or WP_001433172.1.
- phosphate + Thymidine <=> 2-Deoxy-D-ribose 1-phosphate + Thymine in the cytosol. Thymidine Phosphorylase (EC 2.4.2.2, 2.4.2.4), encoded by BE83_RS00460 or WP_000477808.1.
- H2O + UMP => phosphate + Uridine in the cytosol. 5-Nucleotidase (UMP) (EC 3.1.3.5), encoded by BE83_RS20905.
- dCMP + H2O => Deoxycytidine + phosphate in the cytosol. 5-Nucleotidase (dCMP) (EC 3.1.3.5, 3.1.3.89), encoded by BE83_RS20905.
- Deoxycytidine + H2O + H+ => Deoxyuridine + Ammonium in the cytosol. Deoxycytidine Deaminase (EC 3.5.4.5), encoded by (BE83_RS12225 or WP_000553555.1) or BE83_RS20685.
- CMP + H2O => Cytidine + phosphate in the cytosol. 5-Nucleotidase (CMP) (EC 3.1.3.5, 3.1.3.91), encoded by BE83_RS20905.
- Cytidine + H2O + H+ => Ammonium + Uridine in the cytosol. Cytidine Deaminase (EC 3.5.4.5), encoded by (BE83_RS12225 or WP_000553555.1) or BE83_RS20685.
- dTMP + H2O => phosphate + Thymidine in the cytosol. 5-Nucleotidase (dTMP) (EC 3.1.3.35, 3.1.3.5, 3.1.3.89), encoded by BE83_RS20905.

Genes: WP_000963837.1, WP_001433172.1, BE83_RS21610, BE83_RS12225, WP_000553555.1, BE83_RS20685, BE83_RS01440, BE83_RS07410, WP_001305111.1, WP_000892317.1, BE83_RS20905, WP_000045177.1, BE83_RS04035, BE83_RS00460, WP_000477808.1